One subsystem of iGC535_Benzene (abzuniga22/gem3), a genome-scale metabolic model of Nitrosomonas europaea: 11 reactions and 14 genes.

- L-Alanine + ATP + TRNA(Ala) => AMP + Diphosphate + L-Alanyl-tRNA(Ala) in the cytosol. Alanyl-tRNA synthetase (EC 6.1.1.7), encoded by ALW85_RS10045. Reaction included by getModelFromHomology
- L-Aspartate + ATP + TRNA(Asp) => AMP + Diphosphate + L-Aspartyl-tRNA(Asp) in the cytosol. Aspartyl-tRNA synthetase (EC 6.1.1.12, 6.1.1.23), encoded by ALW85_RS11765. Reaction included by getModelFromHomology
- ATP + L-Cysteine + TRNA(Cys) => AMP + Diphosphate + L-Cysteinyl-tRNA(Cys) in the cytosol. Cysteinyl-tRNA synthetase (EC 6.1.1.15, 6.1.1.16), encoded by (ALW85_RS00235) or (ALW85_RS06860). Reaction included by getModelFromHomology
- 10-Formyltetrahydrofolate + L-Methionyl-tRNA (Met) => H+ + 5,6,7,8-Tetrahydrofolate + N-Formylmethionyl-tRNA in the cytosol. Methionyl-tRNA formyltransferase (EC 2.1.2.9), encoded by (ALW85_RS10255) or (ALW85_RS11335). Reaction included by getModelFromHomology
- ATP + L-Glutamine + TRNA(Gln) => AMP + Diphosphate + L-Glutaminyl-tRNA(Gln) in the cytosol. Glutaminyl-tRNA synthetase (EC 6.1.1.18), encoded by (ALW85_RS12285) or (ALW85_RS12320). Reaction included by getModelFromHomology
- ATP + Glycine + TRNA(Gly) => AMP + Diphosphate + Glycyl-tRNA(Gly) in the cytosol. Glycyl-tRNA synthetase (EC 6.1.1.14), encoded by (ALW85_RS06155) and (ALW85_RS06160). Reaction included by getModelFromHomology
- ATP + L-Histidine + TRNA(His) => AMP + Diphosphate + L-Histidyl-tRNA(His) in the cytosol. Histidyl-tRNA synthetase (EC 6.1.1.21), encoded by ALW85_RS00785. Reaction included by getModelFromHomology
- ATP + L-Lysine + TRNA(Lys) => AMP + Diphosphate + L-Lysine-tRNA (Lys) in the cytosol. Lysyl-tRNA synthetase (EC 6.1.1.6), encoded by ALW85_RS12280. Reaction included by getModelFromHomology
- ATP + L-Proline + TRNA(Pro) => AMP + Diphosphate + L-Prolyl-tRNA(Pro) in the cytosol. Prolyl-tRNA synthetase (EC 6.1.1.15), encoded by ALW85_RS06860. Reaction included by getModelFromHomology
- ATP + L-Serine + TRNA(SeCys) => AMP + Diphosphate + L-Seryl-tRNA(Sec) in the cytosol. Seryl-tRNA synthetase (selenocystein) (EC 6.1.1.11), encoded by ALW85_RS00935. Reaction included by getModelFromHomology
- ATP + L-Threonine + TRNA(Thr) => AMP + Diphosphate + L-Threonyl-tRNA(Thr) in the cytosol. Threonyl-tRNA synthetase (EC 6.1.1.3), encoded by ALW85_RS05010. Reaction included by getModelFromHomology

Genes: ALW85_RS10045, ALW85_RS11765, ALW85_RS00235, ALW85_RS06860, ALW85_RS10255, ALW85_RS11335, ALW85_RS12285, ALW85_RS12320, ALW85_RS06155, ALW85_RS06160, ALW85_RS00785, ALW85_RS12280, ALW85_RS00935, ALW85_RS05010

Subsystem: tRNA Charging